Path2Models BMID000000141624: Glycine, serine and threonine metabolism
Organism: Caldivirga maquilingensis (strain ATCC 700844 / DSM 13496 / JCM 10307 / IC-167)
21 reactions and 33 genes.
The model assigns no subsystems; reactions are grouped by the KEGG pathway of their KEGG reaction, so a group may be only a fragment of its pathway. Arrows are two-way because the pipeline did not curate directions.

- H(+) + NADH(2-) + 3-phospho-hydroxypyruvate ⇌ 3-phospho-D-glycerate + NAD(+) in the intracellular. 3-Phospho-D-glycerate:NAD+ 2-oxidoreductase (EC 1.1.1.95), encoded by CMAQ_RS04045.
- 3-phospho-D-glycerate ⇌ 2-phospho-D-glycerate in the intracellular. 2-Phospho-D-glycerate 2,3-phosphomutase (EC 5.4.2.1, 5.4.2.4), encoded by CMAQ_RS01735 or CMAQ_RS03715 or MetaCyc_GH9M_746_MONOMER or MetaCyc_GH9M_348_MONOMER.
- H(+) + 2-phospho-D-glycerate + ADP ⇌ D-glycerate + ATP in the intracellular. ATP:(R)-glycerate 2-phosphotransferase (EC 2.7.1.165, 2.7.1.31), encoded by CMAQ_RS04165 or MetaCyc_GH9M_836_MONOMER.
- H(+) + NADH(2-) + 3-hydroxypyruvate ⇌ D-glycerate + NAD(+) in the intracellular. D-Glycerate:NAD+ 2-oxidoreductase (EC 1.1.1.26, 1.1.1.29, 1.1.1.79, 1.1.1.81), no gene assigned.
- H(+) + 3-hydroxypyruvate + NADPH ⇌ D-glycerate + NADP(+) in the intracellular. D-Glycerate:NADP+ 2-oxidoreductase (EC 1.1.1.79, 1.1.1.81, 1.1.1.92), encoded by MetaCyc_GH9M_836_MONOMER.
- H(+) + 4-phosphonato-L-aspartic acid(2-) + NADPH ⇌ L-aspartate 4-semialdehyde + NADP(+) + phosphate in the intracellular. L-Aspartate-4-semialdehyde:NADP+ oxidoreductase (phosphorylating) (EC 1.2.1.11), encoded by asd or MetaCyc_GH9M_8_MONOMER.
- H(+) + NADH(2-) + L-aspartate 4-semialdehyde ⇌ L-homoserine zwitterion + NAD(+) in the intracellular. L-Homoserine:NAD+ oxidoreductase (EC 1.1.1.3), encoded by CMAQ_RS03725.
- H(+) + O-phosphonato-L-homoserine(2-) + ADP ⇌ ATP + L-homoserine zwitterion in the intracellular. ATP:L-homoserine O-phosphotransferase (EC 2.7.1.39), encoded by CMAQ_RS01340 or MetaCyc_GH9M_268_MONOMER.
- H(+) + L-aspartate 4-semialdehyde + NADPH ⇌ L-homoserine zwitterion + NADP(+) in the intracellular. L-homoserine:NADP+ oxidoreductase (EC 1.1.1.3), encoded by CMAQ_RS03725 or MetaCyc_GH9M_748_MONOMER.
- H(+) + NADH(2-) + lipoylprotein ⇌ dihydrolipoylprotein + NAD(+) in the intracellular. dihydrolipoylprotein:NAD+ oxidoreductase (EC 1.8.1.4), encoded by CMAQ_RS01275.
- NH4(+) + dihydrolipoylprotein + (6R)-5,10-methylenetetrahydrofolate ⇌ (6S)-5,6,7,8-tetrahydrofolate + S(8)-aminomethyldihydrolipoylprotein in the intracellular. S-aminomethyldihydrolipoylprotein:(6S)-tetrahydrofolate aminomethyltransferase (ammonia-forming) (EC 2.1.2.10), encoded by glyA.
- (6R)-5,10-methylenetetrahydrofolate + H2O + glycine ⇌ L-serine + (6S)-5,6,7,8-tetrahydrofolate in the intracellular. 5,10-Methylenetetrahydrofolate:glycine hydroxymethyltransferase (EC 2.1.2.1), encoded by glyA or MetaCyc_GH9M_354_MONOMER.
- NH4(+) + pyruvate ⇌ L-serine in the intracellular. L-serine ammonia-lyase (EC 4.2.1.13, 4.3.1.15, 4.3.1.17, 4.3.1.19), encoded by ilvA.
- H2O + D-glyceraldehyde 3-phosphate + L-tryptophan zwitterion ⇌ L-serine + (1S,2R)-1-C-(indol-3-yl)glycerol 3-phosphate(2-) in the intracellular. L-serine hydro-lyase [adding 1-C-(indol-3-yl)glycerol 3-phosphate; L-tryptophan and glyceraldehyde-3-phosphate-forming] (EC 4.2.1.20), encoded by CMAQ_RS05060 or CMAQ_RS05345 or trpA or MetaCyc_GH9M_1012_MONOMER or MetaCyc_GH9M_1069_MONOMER or MetaCyc_GH9M_1070_MONOMER.
- L-serine + glyoxylate ⇌ glycine + 3-hydroxypyruvate in the intracellular. L-Serine:glyoxylate aminotransferase (EC 2.6.1.45), encoded by glyA.
- H2O + sarcosine + dioxygen ⇌ hydrogen peroxide + glycine + formaldehyde in the intracellular. sarcosine:oxygen oxidoreductase (demethylating) (EC 1.5.3.1), encoded by CMAQ_RS10220.
- H2O + Electron-transferring flavoprotein + sarcosine ⇌ a reduced electron-transfer flavoprotein + glycine + formaldehyde in the intracellular. sarcosine:electron-transfer flavoprotein oxidoreductase (demethylating) (EC 1.5.8.3), encoded by CMAQ_RS10220.
- ATP + L-aspartate(1-) ⇌ 4-phosphonato-L-aspartic acid(2-) + ADP in the intracellular. ATP:L-aspartate 4-phosphotransferase (EC 2.7.2.4), encoded by CMAQ_RS00045 or MetaCyc_GH9M_1023_MONOMER or MetaCyc_GH9M_9_MONOMER.
- NH4(+) + 2-oxobutanoate ⇌ L-threonine zwitterion in the intracellular. L-threonine ammonia-lyase (2-oxobutanoate-forming) (EC 4.3.1.19), encoded by ilvA or MetaCyc_GH9M_966_MONOMER.
- O-phosphonato-L-homoserine(2-) + H2O ⇌ L-threonine zwitterion + phosphate in the intracellular. O-phospho-L-homoserine phosphate-lyase (adding water;L-threonine-forming) (EC 4.2.3.1, 4.2.99.2), encoded by CMAQ_RS05495 or thrC or MetaCyc_GH9M_1811_MONOMER.
- homocysteine zwitterion + betaine ⇌ N,N-dimethylglycine zwitterion + L-methionine zwitterion in the intracellular. Trimethylaminoacetate:L-homosysteine S-methyltransferase (EC 2.1.1.5), encoded by CMAQ_RS02975 or CMAQ_RS05010.

Genes: CMAQ_RS01735, CMAQ_RS03715, MetaCyc_GH9M_746_MONOMER, MetaCyc_GH9M_348_MONOMER, CMAQ_RS04165, MetaCyc_GH9M_836_MONOMER, CMAQ_RS04045, CMAQ_RS00045, MetaCyc_GH9M_1023_MONOMER, MetaCyc_GH9M_9_MONOMER, CMAQ_RS10220, glyA, MetaCyc_GH9M_354_MONOMER, ilvA, MetaCyc_GH9M_966_MONOMER, CMAQ_RS05495, thrC, MetaCyc_GH9M_1811_MONOMER, asd, MetaCyc_GH9M_8_MONOMER, CMAQ_RS01340, MetaCyc_GH9M_268_MONOMER, CMAQ_RS03725, MetaCyc_GH9M_748_MONOMER, CMAQ_RS01275, CMAQ_RS05060, CMAQ_RS05345, trpA, MetaCyc_GH9M_1012_MONOMER, MetaCyc_GH9M_1069_MONOMER, MetaCyc_GH9M_1070_MONOMER, CMAQ_RS02975, CMAQ_RS05010